One subsystem of Model Exported from COBRA Toolbox (hongzhonglu/yeast_GEM_multi_omics_analysis), a genome-scale metabolic model of Saccharomyces cerevisiae S288C: 9 reactions and 10 genes.

1. 2-dehydropantoate 2-reductase
   2-dehydropantoate + H+ + NADPH -> (R)-pantoate + NADP(+)  (cytoplasm)
   Genes: PAN5

2. pantothenate synthase
   (R)-pantoate + ATP + beta-alanine -> (R)-pantothenate + AMP + diphosphate + H+  (cytoplasm)
   Genes: PAN6

3. pantothenate kinase
   (R)-pantothenate + ATP -> (R)-4'-phosphopantothenic acid + ADP + H+  (cytoplasm)
   Genes: CAB1

4. phosphopantothenate-cysteine ligase
   (R)-4'-phosphopantothenic acid + CTP + L-cysteine -> CMP + diphosphate + H+ + N-[(R)-4-phosphonopantothenoyl]-L-cysteine  (cytoplasm)
   Genes: CAB2

5. phosphopantothenoylcysteine decarboxylase
   H+ + N-[(R)-4-phosphonopantothenoyl]-L-cysteine -> carbon dioxide + pantetheine 4'-phosphate  (cytoplasm)
   Genes: CAB3 and SIS2 and VHS3

6. pantetheine-phosphate adenylyltransferase
   ATP + H+ + pantetheine 4'-phosphate -> 3'-dephospho-CoA + diphosphate  (cytoplasm)
   Genes: CAB4

7. dephospho-CoA kinase
   3'-dephospho-CoA + ATP -> ADP + coenzyme A + H+  (cytoplasm)
   Genes: CAB5

8. 3-methyl-2-oxobutanoate hydroxymethyltransferase
   3-methyl-2-oxobutanoate + 5,10-methylenetetrahydrofolate + H2O -> 2-dehydropantoate + THF  (cytoplasm)
   Genes: ECM31

9. panthetheine-phosphate adenylyltransferase
   ATP + H+ + pantetheine 4'-phosphate -> 3'-dephospho-CoA + diphosphate  (cytoplasm)

Genes: PAN5, ECM31, CAB4, CAB1, PAN6, CAB2, CAB3, SIS2, VHS3, CAB5

Subsystem: Pantothenate and coa biosynthesis